One subsystem of Oxford Tomato Core Model (nadinetoepfer/mmon-gcm), a genome-scale metabolic model of an organism or community that the file does not name: 5 reactions.

- GLC-1-P <=> GLC-6-P in the plastid. PHOSPHOGLUCMUT-RXN:|Phosphoglucomutase| (EC 5.4.2.2), no gene assigned.
- GLC-1-P <=> GLC-6-P in the cytoplasm. PHOSPHOGLUCMUT-RXN:|Phosphoglucomutase| (EC 5.4.2.2), no gene assigned.
- 0.85 H+ + GLC-1-P + 0.5 aUTP + 0.5 UTP <=> 0.35 aPPI + 0.65 PPi + UDP_GLUCOSE in the cytoplasm. GLUC1PURIDYLTRANS-RXN:UTP--glucose-1-phosphate uridylyltransferase (EC 2.7.7.9), no gene assigned.
- UDP_GLUCOSE + FRUCTOSE-6P => 0.5 H+ + SUCROSE-6P + 0.5 aUDP + 0.5 UDP in the cytoplasm. SUCROSE-PHOSPHATE-SYNTHASE-RXN:Sucrose-phosphate synthase (EC 2.4.1.14), no gene assigned.
- H2O + 0.3 H+ + SUCROSE-6P => 0.7 Pi + 0.3 aPi + Sucrose in the cytoplasm. SUCROSE-PHOSPHATASE-RXN:Sucrose-phosphatase (EC 3.1.3.24), no gene assigned.

Subsystem: sucrose biosynthesis